One subsystem of Generated by homology with MetaCyc database (JunGeng/Microbiota-D3), a genome-scale metabolic model of an organism or community that the file does not name: 3 reactions and 5 genes.

- (S)-malate ⇌ fumarate + H2O in the system. fumarase;fumarate hydratase;fumarase C;fumarase A;fumarase B (EC 4.2.1.2), encoded by WP_012738294.1. Rhea 12463; KEGG R01082.
- acetyl-CoA + oxaloacetate + H2O → citrate + coenzyme A + H+ in the system. citrate synthase (EC 2.3.3.16, 2.3.3.1), encoded by WP_041687900.1 or WP_041689004.1 or WP_041689145.1. Rhea 16846; KEGG R00351.
- NADP+ + D-threo-isocitrate ⇌ 2-oxoglutarate + CO2 + NADPH in the system. isocitrate dehydrogenase;NADP-dependent isocitrate dehydrogenase;NADP+-dependent isocitrate dehydrogenase (EC 1.1.1.42), encoded by WP_012739507.1. Rhea 19632; KEGG R00267.

Subsystem: TCA cycle V (2-oxoglutarate:ferredoxin oxidoreductase)